Pathway: Folate biosynthesis - Gordonia sp. YC-JH1
KEGG pathway goc00790
Organism: Gordonia sp. YC-JH1 (Prokaryotes > Bacteria > Actinomycetota > Gordonia)
Projected from a reference pathway through KEGG orthologs, so not all of it need apply to this organism.
Class: Metabolism > Metabolism of cofactors and vitamins

Tetrahydrofolate biosynthesis, GTP => THF (module M00126, complete in this genome):
1) GTP => Formamidopyrimidine nucleoside triphosphate. GTP + H2O <=> Formamidopyrimidine nucleoside triphosphate (R00428, EC 3.5.4.16). Catalysed by GTP cyclohydrolase IA: folE (CXX93_05800).
2) Formamidopyrimidine nucleoside triphosphate => 2,5-Diaminopyrimidine nucleoside triphosphate. Formamidopyrimidine nucleoside triphosphate + H2O <=> 2,5-Diaminopyrimidine nucleoside triphosphate + Formate (R05046, EC 3.5.4.16). Catalysed by GTP cyclohydrolase IA: folE.
3) 2,5-Diaminopyrimidine nucleoside triphosphate <=> 2,5-Diamino-6-(5'-triphosphoryl-3',4'-trihydroxy-2'-oxopentyl)-amino-4-oxopyrimidine (R05048, EC 3.5.4.16). Catalysed by GTP cyclohydrolase IA: folE.
4) 2,5-Diamino-6-(5'-triphosphoryl-3',4'-trihydroxy-2'-oxopentyl)-amino-4-oxopyrimidine => 7,8-Dihydroneopterin 3'-triphosphate. 7,8-Dihydroneopterin 3'-triphosphate + H2O <=> 2,5-Diamino-6-(5'-triphosphoryl-3',4'-trihydroxy-2'-oxopentyl)-amino-4-oxopyrimidine (R04639, EC 3.5.4.16). Catalysed by GTP cyclohydrolase IA: folE.
5) 7,8-Dihydroneopterin 3'-triphosphate => Dihydroneopterin phosphate. Reaction R04638. No gene is listed for this step.
6) Dihydroneopterin phosphate => 7,8-Dihydroneopterin. Reaction R04621. No gene is listed for this step.
Alternative to steps 5-6: 7,8-Dihydroneopterin 3'-triphosphate => 7,8-Dihydroneopterin. 7,8-Dihydroneopterin 3'-triphosphate + 3 H2O <=> 7,8-Dihydroneopterin + 3 Orthophosphate (R04620, EC 3.1.3.1). Catalysed by alkaline phosphatase: CXX93_00775; alkaline phosphatase D: CXX93_00955.
7) 7,8-Dihydroneopterin => 6-(Hydroxymethyl)-7,8-dihydropterin. 7,8-Dihydroneopterin <=> Glycolaldehyde + 6-(Hydroxymethyl)-7,8-dihydropterin (R03504, EC 4.1.2.25). Catalysed by 7,8-dihydroneopterin aldolase/epimerase/oxygenase: folB (CXX93_05810).
8) 6-(Hydroxymethyl)-7,8-dihydropterin => 6-Hydroxymethyl-7,8-dihydropterin diphosphate. ATP + 6-(Hydroxymethyl)-7,8-dihydropterin <=> AMP + 6-Hydroxymethyl-7,8-dihydropterin diphosphate (R03503, EC 2.7.6.3). Catalysed by 2-amino-4-hydroxy-6-hydroxymethyldihydropteridine diphosphokinase: folK (CXX93_05815).
9) From the product of step 7: 6-(Hydroxymethyl)-7,8-dihydropterin => Dihydropteroate. 6-(Hydroxymethyl)-7,8-dihydropterin + 4-Aminobenzoate <=> Dihydropteroate + H2O (R03066, EC 2.5.1.15). Catalysed by dihydropteroate synthase: folP (CXX93_05805), folP (CXX93_08465).
10) From the product of step 8: 6-Hydroxymethyl-7,8-dihydropterin diphosphate => Dihydropteroate. 6-Hydroxymethyl-7,8-dihydropterin diphosphate + 4-Aminobenzoate <=> Diphosphate + Dihydropteroate (R03067, EC 2.5.1.15). Catalysed by dihydropteroate synthase: folP.
11) Dihydropteroate => Dihydrofolate. ATP + Dihydropteroate + L-Glutamate <=> ADP + Orthophosphate + Dihydrofolate (R02237, EC 6.3.2.12, 6.3.2.17). Catalysed by dihydrofolate synthase / folylpolyglutamate synthase: CXX93_14570.
12) Dihydrofolate <=> Tetrahydrofolate. Tetrahydrofolate + NAD+ <=> Dihydrofolate + NADH + H+ (R00936, EC 1.5.1.3). Catalysed by dihydrofolate reductase: CXX93_14000. Alternatively: Tetrahydrofolate + NADP+ <=> Dihydrofolate + NADPH + H+ (R00939, EC 1.5.1.3). Catalysed by dihydrofolate reductase: CXX93_14000.

Molybdenum cofactor biosynthesis, GTP => molybdenum cofactor (module M00880, partly present):
1) GTP => (8S)-3',8-Cyclo-7,8-dihydroguanosine 5'-triphosphate. GTP + S-Adenosyl-L-methionine + Reduced acceptor <=> (8S)-3',8-Cyclo-7,8-dihydroguanosine 5'-triphosphate + 5'-Deoxyadenosine + L-Methionine + Acceptor (R09394, EC 4.1.99.22). Catalysed by GTP 3',8-cyclase: CXX93_07230.
2) (8S)-3',8-Cyclo-7,8-dihydroguanosine 5'-triphosphate => Precursor Z. (8S)-3',8-Cyclo-7,8-dihydroguanosine 5'-triphosphate + H2O <=> Precursor Z + Diphosphate (R11372, EC 4.6.1.17). Catalysed by cyclic pyranopterin monophosphate synthase: moaC (CXX93_07250).
3) Precursor Z => Molybdopterin. Precursor Z + 2 Thiocarboxy-[sulfur-carrier protein] <=> Molybdopterin + 2 Sulfur-carrier protein (R09395, EC 2.8.1.12). Catalysed by molybdopterin synthase catalytic subunit: CXX93_07225.
4) Molybdopterin => Adenylated molybdopterin. Reaction R09726. No gene is listed for this step.
5) Adenylated molybdopterin => Molybdoenzyme molybdenum cofactor. Adenylated molybdopterin + Molybdate <=> Molybdoenzyme molybdenum cofactor + AMP + H2O (R09735, EC 2.10.1.1). Catalysed by molybdopterin molybdotransferase: CXX93_07255, CXX93_17730.

Further reactions:
GTP => 2,5-Diamino-6-(5-phospho-D-ribosylamino)pyrimidin-4(3H)-one. GTP + 4 H2O <=> Formate + 2,5-Diamino-6-(5-phospho-D-ribosylamino)pyrimidin-4(3H)-one + 2 Orthophosphate (R00425, EC 3.5.4.25). Catalysed by 3,4-dihydroxy 2-butanone 4-phosphate synthase / GTP cyclohydrolase II: CXX93_12995.
7,8-Dihydroneopterin => 7,8-Dihydroxanthopterin. 7,8-Dihydroneopterin + Oxygen <=> 7,8-Dihydroxanthopterin + Formate + Glycolaldehyde (R11037, EC 1.13.11.81). Catalysed by 7,8-dihydroneopterin aldolase/epimerase/oxygenase: folB.
7,8-Dihydroneopterin <=> 7,8-Dihydromonapterin (R11073, EC 5.1.99.8). Catalysed by 7,8-dihydroneopterin aldolase/epimerase/oxygenase: folB.
Dihydrofolate <=> Folate. Dihydrofolate + NAD+ <=> Folate + NADH + H+ (R02235, EC 1.5.1.3). Catalysed by dihydrofolate reductase: CXX93_14000.
Folate => Tetrahydrofolate. Tetrahydrofolate + 2 NAD+ <=> Folate + 2 NADH + 2 H+ (R00937, EC 1.5.1.3). Catalysed by dihydrofolate reductase: CXX93_14000.
Tetrahydrofolate <=> THF-L-glutamate. ATP + Tetrahydrofolate + L-Glutamate <=> ADP + Orthophosphate + THF-L-glutamate (R00942, EC 6.3.2.17). Catalysed by dihydrofolate synthase / folylpolyglutamate synthase: CXX93_14570.
Folate => Tetrahydrofolate. Tetrahydrofolate + 2 NADP+ <=> Folate + 2 NADPH + 2 H+ (R00940, EC 1.5.1.3). Catalysed by dihydrofolate reductase: CXX93_14000.
Dihydrofolate <=> Folate. Dihydrofolate + NADP+ <=> Folate + NADPH + H+ (R02236, EC 1.5.1.3). Catalysed by dihydrofolate reductase: CXX93_14000.
4a-Hydroxytetrahydrobiopterin => Dihydrobiopterin. 4a-Hydroxytetrahydrobiopterin <=> Dihydrobiopterin + H2O (R04734, EC 4.2.1.96). Catalysed by 4a-hydroxytetrahydrobiopterin dehydratase: CXX93_14990.
7,8-Dihydrobiopterin => Tetrahydrobiopterin. Tetrahydrobiopterin + NADP+ <=> 7,8-Dihydrobiopterin + NADPH + H+ (R11765, EC 1.5.1.3). Catalysed by dihydrofolate reductase: CXX93_14000.
Molybdoenzyme molybdenum cofactor => Guanylyl molybdenum cofactor. Molybdoenzyme molybdenum cofactor + GTP <=> Guanylyl molybdenum cofactor + Diphosphate (R11581, EC 2.7.7.77). Catalysed by molybdenum cofactor guanylyltransferase: CXX93_14595.
Chorismate => 4-Amino-4-deoxychorismate. Chorismate + L-Glutamine <=> 4-Amino-4-deoxychorismate + L-Glutamate (R01716, EC 2.6.1.85). Catalysed by para-aminobenzoate synthetase component II: CXX93_02775.
4-Amino-4-deoxychorismate => 4-Aminobenzoate. 4-Amino-4-deoxychorismate <=> 4-Aminobenzoate + Pyruvate (R05553, EC 4.1.3.38). Catalysed by 4-amino-4-deoxychorismate lyase: CXX93_06680.
THF-polyglutamate <=> THF-polyglutamate. ATP + THF-polyglutamate(n) + L-Glutamate <=> ADP + Orthophosphate + THF-polyglutamate(n+1) (R04241, EC 6.3.2.17). Catalysed by dihydrofolate synthase / folylpolyglutamate synthase: CXX93_14570.

Other genes on the map:
[EC:3.1.3.1]

Compounds on the reference map, across all species:
GTP; Tetrahydrofolate; 5-Phospho-alpha-D-ribose 1-diphosphate; 4-Hydroxybenzoate; Chorismate; Glycolaldehyde; Dihydrobiopterin; Tetrahydrobiopterin; Dihydrofolate; Folate; 4-Aminobenzoate; Sepiapterin; Dihydropteroate; 5,6,7,8-Tetrahydromethanopterin; 6-(Hydroxymethyl)-7,8-dihydropterin; 2,5-Diamino-6-(5-phospho-D-ribosylamino)pyrimidin-4(3H)-one; Pyrimidodiazepine; 7,8-Dihydrobiopterin; THF-polyglutamate; 6-Pyruvoyltetrahydropterin; 6-Lactoyl-5,6,7,8-tetrahydropterin; 6-Hydroxymethyl-7,8-dihydropterin diphosphate; 7,8-Dihydroneopterin; 7,8-Dihydroneopterin 3'-triphosphate; Formamidopyrimidine nucleoside triphosphate; 2,5-Diaminopyrimidine nucleoside triphosphate; Molybdopterin; Dihydroneopterin phosphate; Neopterin; 7,8-Dihydromethanopterin; 2,5-Diamino-6-(5'-triphosphoryl-3',4'-trihydroxy-2'-oxopentyl)-amino-4-oxopyrimidine; Biopterin; THF-L-glutamate; 4-Amino-4-deoxychorismate; 4a-Hydroxytetrahydrobiopterin; 7-Cyano-7-carbaguanine; 7-Aminomethyl-7-carbaguanine; Molybdoenzyme molybdenum cofactor; Precursor Z; Tetrahydrosarcinapterin; Adenylated molybdopterin; Guanylyl molybdenum cofactor; 6-Carboxy-5,6,7,8-tetrahydropterin; 7-Carboxy-7-carbaguanine; L-threo-Tetrahydrobiopterin; 4-(beta-D-Ribofuranosyl)aniline 5'-phosphate; N-[(7,8-Dihydropterin-6-yl)methyl]-4-(beta-D-ribofuranosyl)aniline 5'-phosphate; 7,8-Dihydroneopterin 2'-phosphate; 7,8-Dihydroneopterin 2',3'-cyclic phosphate; 5,6,7,8-Tetrahydromonapterin; 7,8-Dihydromonapterin; 7,8-Dihydroxanthopterin; 7,8-Dihydromonapterin 3'-triphosphate; 4-(beta-D-Ribofuranosyl)phenol 5'-phosphate; (8S)-3',8-Cyclo-7,8-dihydroguanosine 5'-triphosphate; Cytidylyl molybdenum cofactor; Thio-molybdenum cofactor; 6-(1'-Hydroxy-2'-oxopropyl)-tetrahydropterin

Modules complete in this genome:
Tetrahydrofolate biosynthesis, GTP => THF (M00126)

Related pathways:
Purine metabolism; Benzoate degradation; Phenylalanine, tyrosine and tryptophan biosynthesis; One carbon pool by folate; Methane metabolism
